Path2Models BMID000000142410: Vitamin B6 metabolism
Organism: Corynebacterium glutamicum (strain ATCC 13032 / K051)
9 reactions and 6 genes.
The model assigns no subsystems; reactions are grouped by the KEGG pathway of their KEGG reaction, so a group may be only a fragment of its pathway. Arrows are two-way because the pipeline did not curate directions.

1. ATP:pyridoxal 5'-phosphotransferase, EC 2.7.1.35
   H(+) + pyridoxamine 5'-phosphate(1-) + ADP <=> ATP + pyridoxaminium(1+)  (intracellular)
   Genes: WA5_0876 or WA5_2973

2. pyridoxamine-5'-phosphate phosphohydrolase, EC 3.1.3.74
   H2O + pyridoxamine 5'-phosphate(1-) <=> pyridoxaminium(1+) + phosphate  (intracellular)
   Genes: WA5_0876 or WA5_2973

3. ATP:pyridoxine 5'-phosphotransferase, EC 2.7.1.-, 2.7.1.35
   H(+) + pyridoxine 5'-phosphate(2-) + ADP <=> ATP + pyridoxine  (intracellular)
   Genes: WA5_0876 or WA5_2973

4. pyridoxine-5'-phosphate phosphohydrolase, EC 3.1.3.74
   H2O + pyridoxine 5'-phosphate(2-) <=> pyridoxine + phosphate  (intracellular)
   Genes: WA5_0876 or WA5_2973

5. O-Phospho-4-hydroxy-L-threonine phospho-lyase (adding water), EC 4.2.3.1
   H2O + 4-(phosphonooxy)-L-threonine <=> 4-hydroxy-L-threonine + phosphate  (intracellular)
   Genes: WA5_2139

6. O-Phospho-4-hydroxy-L-threonine:2-oxoglutarate aminotransferase, EC 2.6.1.52
   2-oxoglutarate + 4-(phosphonooxy)-L-threonine <=> (R)-3-hydroxy-2-oxo-4-(phosphonatoooxy)butanoate + L-glutamate  (intracellular)
   Genes: WA5_0794

7. Pyridoxal 5-phosphate synthase, EC 4.3.3.6
   H(+) + pyridoxal 5'-phosphate + 3 H2O + L-glutamate + phosphate <=> D-ribulose 5-phosphate(2-) + L-glutamine zwitterion + D-glyceraldehyde 3-phosphate  (intracellular)
   Genes: WA5_0755 or WA5_0754

8. ATP:pyridoxal 5'-phosphotransferase, EC 2.7.1.35
   H(+) + pyridoxal 5'-phosphate + ADP <=> ATP + pyridoxal  (intracellular)
   Genes: WA5_0876 or WA5_2973

9. pyridoxal-5'-phosphate phosphohydrolase, EC 3.1.3.74
   pyridoxal + phosphate <=> pyridoxal 5'-phosphate + H2O  (intracellular)
   Genes: WA5_0876 or WA5_2973